Organism: Homo sapiens
Category: Metabolic

## Description
A triglyceride (TG, triacylglycerol, TAG, or triacylglyceride) is an ester derived from glycerol and three fatty acids. Triglycerides are the main constituents of body fat in humans and other animals, as well as vegetable fat. They are also present in the blood to enable the bidirectional transference of adipose fat and blood glucose from the liver, and are a major component of human skin oils. (Wikipedia) De novo biosynthesis of triglycerides is also known as the phosphatidic acid pathway, and it is mainly associated with the liver and adipose tissue. All membrane-localized enzymes are coloured dark green in the image. First, dihydroxyacetone phosphate (or glycerone phosphate) from glycolysis is used by the cytosolic enzyme glycerol-3-phosphate dehydrogenase [NAD(+)] to synthesize sn-glycerol 3-phosphate. Second, the mitochondrial outer membrane enzyme glycerol-3-phosphate acyltransferase esterifies an acyl-group to the sn-1 position of sn-glycerol 3-phosphate to form 1-acyl-sn-glycerol 3-phosphate (lysophosphatidic acid or LPA). The next three steps are localized to the endoplasmic reticulum membrane. The enzyme 1-acyl-sn-glycerol-3-phosphate acyltransferase converts LPA into phosphatidic acid (1,2-diacyl-sn-glycerol 3-phosphate) by esterifying an acyl-group to the sn-2 position of the glycerol backbone. Next, magnesium-dependent phosphatidate phosphatase catalyzes the conversion of phosphatidic acid into diacylglycerol. Last, the enzyme diacylglycerol O-acyltransferase synthesizes triacylglycerol from diacylglycerol and a fatty acyl-CoA.

## Reactions and transport
1. NADH + Dihydroxyacetone phosphate + Hydrogen Ion => NAD + Glycerol 3-phosphate; catalysed by Glycerol-3-phosphate dehydrogenase [NAD(+)], cytoplasmic (GPD1)
2. gamma-Linolenoyl-CoA + Glycerol 3-phosphate => Coenzyme A + LPA(18:3(6Z,9Z,12Z)/0:0); catalysed by Glycerol-3-phosphate acyltransferase 1, mitochondrial (GPAM)
3. LPA(18:3(6Z,9Z,12Z)/0:0) + gamma-Linolenoyl-CoA => Coenzyme A + PA(18:3(6Z,9Z,12Z)/18:3(6Z,9Z,12Z)); catalysed by 1-acyl-sn-glycerol-3-phosphate acyltransferase alpha (AGPAT1)
4. Water + PA(18:3(6Z,9Z,12Z)/18:3(6Z,9Z,12Z)) => DG(18:3(6Z,9Z,12Z)/18:3(6Z,9Z,12Z)/0:0) + Phosphate; catalysed by Phosphatidate phosphatase LPIN1 (LPIN1)
5. alpha-Linolenoyl-CoA + DG(18:3(6Z,9Z,12Z)/18:3(6Z,9Z,12Z)/0:0) => Coenzyme A + TG(18:3(6Z,9Z,12Z)/18:3(6Z,9Z,12Z)/18:3(9Z,12Z,15Z)); catalysed by Diacylglycerol O-acyltransferase 1 (DGAT1)

## Linked pathways
Glycolysis via Dihydroxyacetone phosphate

## Proteins
Glycerol-3-phosphate acyltransferase 1, mitochondrial (GPAM, Q9HCL2); Glycerol-3-phosphate dehydrogenase [NAD(+)], cytoplasmic (GPD1, P21695); 1-acyl-sn-glycerol-3-phosphate acyltransferase alpha (AGPAT1, Q99943); Diacylglycerol O-acyltransferase 1 (DGAT1, O75907); Phosphatidate phosphatase LPIN1 (LPIN1, Q14693)

## Metabolites
Coenzyme A; DG(18:3(6Z,9Z,12Z)/18:3(6Z,9Z,12Z)/0:0); Dihydroxyacetone phosphate; Glycerol 3-phosphate; Hydrogen Ion; LPA(18:3(6Z,9Z,12Z)/0:0); NAD; NADH; PA(18:3(6Z,9Z,12Z)/18:3(6Z,9Z,12Z)); Phosphate; TG(18:3(6Z,9Z,12Z)/18:3(6Z,9Z,12Z)/18:3(9Z,12Z,15Z)); Water; alpha-Linolenoyl-CoA; gamma-Linolenoyl-CoA

## References
PMID 18238778, PMID 21873652, PMID 16214399, PMID 8944226, PMID 24549054, PMID 7772607, PMID 14702039, PMID 17974005

Pathway: De Novo Triacylglycerol Biosynthesis TG(18:3(6Z,9Z,12Z)/18:3(6Z,9Z,12Z)/18:3(9Z,12Z,15Z)) (SMP0024605, PW025480)